One subsystem of Path2Models BMID000000142049, a genome-scale metabolic model of Streptococcus equi subsp. zooepidemicus (strain MGCS10565): 12 reactions and 13 genes.
The model assigns no subsystems; reactions are grouped by the KEGG pathway of their KEGG reaction, so a group may be only a fragment of its pathway. Arrows are two-way because the pipeline did not curate directions.

reaction | equation | compartment | EC | gene rule | PMID
2-Phospho-D-glycerate 2,3-phosphomutase | 3-phospho-D-glycerate <=> 2-phospho-D-glycerate | intracellular | 5.4.2.1, 5.4.2.4 | Sez_0397 or Sez_0635 or Sez_0705 or Sez_1804 | -
ATP:L-aspartate 4-phosphotransferase | ATP + L-aspartate(1-) <=> 4-phosphonato-L-aspartic acid(2-) + ADP | intracellular | 2.7.2.4 | Sez_1731 | -
L-Aspartate-4-semialdehyde:NADP+ oxidoreductase (phosphorylating) | H(+) + 4-phosphonato-L-aspartic acid(2-) + NADPH <=> L-aspartate 4-semialdehyde + NADP(+) + phosphate | intracellular | 1.2.1.11 | Sez_0948 | -
L-Homoserine:NAD+ oxidoreductase | H(+) + NADH(2-) + L-aspartate 4-semialdehyde <=> L-homoserine zwitterion + NAD(+) | intracellular | 1.1.1.3 | Sez_1067 | -
ATP:L-homoserine O-phosphotransferase | H(+) + O-phosphonato-L-homoserine(2-) + ADP <=> ATP + L-homoserine zwitterion | intracellular | 2.7.1.39 | Sez_1066 | -
L-homoserine:NADP+ oxidoreductase | H(+) + L-aspartate 4-semialdehyde + NADPH <=> L-homoserine zwitterion + NADP(+) | intracellular | 1.1.1.3 | Sez_1067 | -
dihydrolipoylprotein:NAD+ oxidoreductase | H(+) + NADH(2-) + lipoylprotein <=> dihydrolipoylprotein + NAD(+) | intracellular | 1.8.1.4 | Sez_1219 | -
S-aminomethyldihydrolipoylprotein:(6S)-tetrahydrofolate aminomethyltransferase (ammonia-forming) | NH4(+) + dihydrolipoylprotein + (6R)-5,10-methylenetetrahydrofolate <=> (6S)-5,6,7,8-tetrahydrofolate + S(8)-aminomethyldihydrolipoylprotein | intracellular | 2.1.2.10 | Sez_1026 | -
5,10-Methylenetetrahydrofolate:glycine hydroxymethyltransferase | (6R)-5,10-methylenetetrahydrofolate + H2O + glycine <=> L-serine + (6S)-5,6,7,8-tetrahydrofolate | intracellular | 2.1.2.1 | Sez_1026 | -
L-serine ammonia-lyase | NH4(+) + pyruvate <=> L-serine | intracellular | 4.2.1.13, 4.3.1.15, 4.3.1.17, 4.3.1.19 | Sez_1933 or Sez_1934 | -
L-Serine:glyoxylate aminotransferase | L-serine + glyoxylate <=> glycine + 3-hydroxypyruvate | intracellular | 2.6.1.45 | Sez_1026 | -
O-phospho-L-homoserine phosphate-lyase (adding water;L-threonine-forming) | O-phosphonato-L-homoserine(2-) + H2O <=> L-threonine zwitterion + phosphate | intracellular | 4.2.3.1, 4.2.99.2 | Sez_0052 | -

Subsystem: Glycine, serine and threonine metabolism